Path2Models BMID000000140688: Glutathione metabolism
Organism: Thermococcus barophilus (strain DSM 11836 / MP)
3 reactions and 2 genes.
The model assigns no subsystems; reactions are grouped by the KEGG pathway of their KEGG reaction, so a group may be only a fragment of its pathway. Arrows are two-way because the pipeline did not curate directions.

- H(+) + 5'-S-methyl-5'-thioadenosine + spermine(4+) ⇌ spermidine(3+) + S-adenosylmethioninaminium in the intracellular. S-adenosylmethioninamine:spermidine 3-aminopropyltransferase (EC 2.5.1.16, 2.5.1.22), encoded by speE. KEGG R02869.
- H(+) + spermidine(3+) + 5'-S-methyl-5'-thioadenosine ⇌ putrescine + S-adenosylmethioninaminium in the intracellular. S-adenosylmethioninamine:putrescine 3-aminopropyltransferase (EC 2.5.1.16), encoded by speE or MetaCyc_GH3I_1375_MONOMER. KEGG R01920.
- H(+) + 5'-S-methyl-5'-thioadenosine + aminopropylcadaverine ⇌ S-adenosylmethioninaminium + cadaverine in the intracellular. S-adenosylmethioninamine:cadaverine 3-aminopropyltransferase (EC 2.5.1.16), encoded by speE. KEGG R08359.